Probable phospholipid-transporting ATPase VB (gene ATP10B, UniProt O94823, HMDBP07298, locus 5q34); also called ATPase class V type 10B (part 21 of 22)

Organism: Homo sapiens

Associated metabolites:
PA(6 keto-PGF1alpha/10:0); PA(6 keto-PGF1alpha/12:0); PA(6 keto-PGF1alpha/13:0); PA(6 keto-PGF1alpha/14:0); PA(6 keto-PGF1alpha/14:1(9Z)); PA(6 keto-PGF1alpha/15:0); PA(6 keto-PGF1alpha/16:0); PA(6 keto-PGF1alpha/16:1(9Z)); PA(6 keto-PGF1alpha/17:0); PA(6 keto-PGF1alpha/18:0); PA(6 keto-PGF1alpha/18:1(11Z)); PA(6 keto-PGF1alpha/18:1(9Z)); PA(6 keto-PGF1alpha/18:2(9Z,11Z)); PA(6 keto-PGF1alpha/18:2(9Z,12Z)); PA(6 keto-PGF1alpha/18:3(6Z,9Z,12Z)); PA(6 keto-PGF1alpha/18:3(9Z,12Z,15Z)); PA(6 keto-PGF1alpha/18:4(6Z,9Z,12Z,15Z)); PA(6 keto-PGF1alpha/19:0); PA(6 keto-PGF1alpha/19:2(10Z,13Z)); PA(6 keto-PGF1alpha/20:0); PA(6 keto-PGF1alpha/20:1(11Z)); PA(6 keto-PGF1alpha/20:2(11Z,14Z)); PA(6 keto-PGF1alpha/20:3(5Z,8Z,11Z)); PA(6 keto-PGF1alpha/20:3(8Z,11Z,14Z)); PA(6 keto-PGF1alpha/20:4(5Z,8Z,11Z,14Z)); PA(6 keto-PGF1alpha/20:4(8Z,11Z,14Z,17Z)); PA(6 keto-PGF1alpha/20:5(5Z,8Z,11Z,14Z,17Z)); PA(6 keto-PGF1alpha/21:0); PA(6 keto-PGF1alpha/22:0); PA(6 keto-PGF1alpha/22:1(13Z)); PA(6 keto-PGF1alpha/22:2(13Z,16Z)); PA(6 keto-PGF1alpha/22:4(7Z,10Z,13Z,16Z)); PA(6 keto-PGF1alpha/22:5(4Z,7Z,10Z,13Z,16Z)); PA(6 keto-PGF1alpha/22:5(7Z,10Z,13Z,16Z,19Z)); PA(6 keto-PGF1alpha/22:6(4Z,7Z,10Z,13Z,16Z,19Z)); PA(6 keto-PGF1alpha/24:0); PA(6 keto-PGF1alpha/24:1(15Z)); PA(6 keto-PGF1alpha/2:0); PA(6 keto-PGF1alpha/8:0); PA(6 keto-PGF1alpha/a-13:0); PA(6 keto-PGF1alpha/a-15:0); PA(6 keto-PGF1alpha/a-17:0); PA(6 keto-PGF1alpha/a-21:0); PA(6 keto-PGF1alpha/a-25:0); PA(6 keto-PGF1alpha/i-12:0); PA(6 keto-PGF1alpha/i-13:0); PA(6 keto-PGF1alpha/i-14:0); PA(6 keto-PGF1alpha/i-15:0); PA(6 keto-PGF1alpha/i-16:0); PA(6 keto-PGF1alpha/i-17:0); PA(6 keto-PGF1alpha/i-18:0); PA(6 keto-PGF1alpha/i-19:0); PA(6 keto-PGF1alpha/i-20:0); PA(6 keto-PGF1alpha/i-21:0); PA(6 keto-PGF1alpha/i-22:0); PA(6 keto-PGF1alpha/i-24:0); PA(6 keto-PGF1alpha/P-16:0); PA(8:0/10:0); PA(8:0/12:0); PA(8:0/13:0); PA(8:0/14:0); PA(8:0/15:0); PA(8:0/16:0); PA(8:0/17:0); PA(8:0/18:0); PA(8:0/18:1(12Z)-2OH(9,10)); PA(8:0/18:1(12Z)-O(9S,10R)); PA(8:0/18:1(9Z)-O(12,13)); PA(8:0/18:2(10E,12Z)+=O(9)); PA(8:0/18:2(9Z,11E)+=O(13)); PA(8:0/18:3(10,12,15)-OH(9)); PA(8:0/18:3(9,11,15)-OH(13)); PA(8:0/19:0); PA(8:0/20:0); PA(8:0/20:3(5Z,11Z,14Z)-O(8,9)); PA(8:0/20:3(5Z,8Z,11Z)-O(14R,15S)); PA(8:0/20:3(5Z,8Z,14Z)-O(11S,12R)); PA(8:0/20:3(6,8,11)-OH(5)); PA(8:0/20:3(8Z,11Z,14Z)-2OH(5,6)); PA(8:0/20:3(8Z,11Z,14Z)-O(5,6)); PA(8:0/20:4(5E,8Z,12Z,14Z)-OH(11R)); PA(8:0/20:4(5Z,7E,11Z,14Z)-OH(9)); PA(8:0/20:4(5Z,8Z,10E,14Z)-OH(12S)); PA(8:0/20:4(5Z,8Z,11Z,13E)+=O(15)); PA(8:0/20:4(5Z,8Z,11Z,13E)-OH(15S)); PA(8:0/20:4(5Z,8Z,11Z,14Z)-OH(16R)); PA(8:0/20:4(5Z,8Z,11Z,14Z)-OH(17)); PA(8:0/20:4(5Z,8Z,11Z,14Z)-OH(18R)); PA(8:0/20:4(5Z,8Z,11Z,14Z)-OH(19S)); PA(8:0/20:4(5Z,8Z,11Z,14Z)-OH(20)); PA(8:0/20:4(6E,8Z,11Z,13E)-2OH(5S,15S)); PA(8:0/20:4(6E,8Z,11Z,14Z)+=O(5)); PA(8:0/20:4(6E,8Z,11Z,14Z)-OH(5S)); PA(8:0/20:4(6Z,8E,10E,14Z)-2OH(5S,12R)); PA(8:0/20:4(7E,9E,11Z,13E)-3OH(5S,6R,15S)); PA(8:0/20:4(8Z,11Z,14Z,17Z)-2OH(5S,6R)); PA(8:0/20:5(5Z,8Z,10E,14Z,17Z)-OH(12)); PA(8:0/20:5(5Z,8Z,11Z,14Z,16E)-OH(18)); PA(8:0/20:5(5Z,8Z,11Z,14Z,16E)-OH(18R)); PA(8:0/20:5(6E,8Z,11Z,14Z,17Z)-OH(5)); PA(8:0/20:5(7Z,9Z,11E,13E,17Z)-3OH(5,6,15)); PA(8:0/21:0); PA(8:0/22:0); PA(8:0/22:5(4Z,7Z,10Z,13Z,19Z)-O(16,17)); PA(8:0/22:6(4Z,7Z,10Z,12E,16Z,19Z)-OH(14)); PA(8:0/22:6(4Z,7Z,10Z,13E,15E,19Z)-OH(17)); PA(8:0/22:6(4Z,7Z,11E,13Z,15E,19Z)-2OH(10S,17)); PA(8:0/22:6(4Z,8Z,10Z,13Z,16Z,19Z)-OH(7)); PA(8:0/22:6(5Z,7Z,10Z,13Z,16Z,19Z)-OH(4)); PA(8:0/22:6(5Z,8E,10Z,13Z,15E,19Z)-2OH(7S, 17S)); PA(8:0/5-iso PGF2VI); PA(8:0/6 keto-PGF1alpha); PA(8:0/8:0); PA(8:0/a-13:0); PA(8:0/a-15:0); PA(8:0/a-17:0); PA(8:0/a-21:0); PA(8:0/a-25:0); PA(8:0/i-12:0); PA(8:0/i-13:0); PA(8:0/i-14:0); PA(8:0/i-15:0); PA(8:0/i-16:0); PA(8:0/i-17:0); PA(8:0/i-18:0); PA(8:0/i-19:0); PA(8:0/i-20:0); PA(8:0/i-21:0); PA(8:0/i-22:0); PA(8:0/i-24:0); PA(8:0/LTE4); PA(8:0/PGD1); PA(8:0/PGD2); PA(8:0/PGE1); PA(8:0/PGE2); PA(8:0/PGF1alpha); PA(8:0/PGF2alpha); PA(8:0/PGJ2); PA(8:0/TXB2); PA(a-13:0/18:1(12Z)-2OH(9,10)); PA(a-13:0/18:1(12Z)-O(9S,10R)); PA(a-13:0/18:1(9Z)-O(12,13)); PA(a-13:0/18:2(10E,12Z)+=O(9)); PA(a-13:0/18:2(9Z,11E)+=O(13)); PA(a-13:0/18:2(9Z,11Z)); PA(a-13:0/18:3(10,12,15)-OH(9)); PA(a-13:0/18:3(9,11,15)-OH(13)); PA(a-13:0/20:3(5Z,11Z,14Z)-O(8,9)); PA(a-13:0/20:3(5Z,8Z,11Z)-O(14R,15S)); PA(a-13:0/20:3(5Z,8Z,14Z)-O(11S,12R)); PA(a-13:0/20:3(6,8,11)-OH(5)); PA(a-13:0/20:3(8Z,11Z,14Z)-2OH(5,6)); PA(a-13:0/20:3(8Z,11Z,14Z)-O(5,6)); PA(a-13:0/20:4(5E,8Z,12Z,14Z)-OH(11R)); PA(a-13:0/20:4(5Z,7E,11Z,14Z)-OH(9)); PA(a-13:0/20:4(5Z,8Z,10E,14Z)-OH(12S)); PA(a-13:0/20:4(5Z,8Z,11Z,13E)+=O(15)); PA(a-13:0/20:4(5Z,8Z,11Z,13E)-OH(15S)); PA(a-13:0/20:4(5Z,8Z,11Z,14Z)-OH(16R)); PA(a-13:0/20:4(5Z,8Z,11Z,14Z)-OH(17)); PA(a-13:0/20:4(5Z,8Z,11Z,14Z)-OH(18R)); PA(a-13:0/20:4(5Z,8Z,11Z,14Z)-OH(19S)); PA(a-13:0/20:4(5Z,8Z,11Z,14Z)-OH(20)); PA(a-13:0/20:4(6E,8Z,11Z,13E)-2OH(5S,15S)); PA(a-13:0/20:4(6E,8Z,11Z,14Z)+=O(5)); PA(a-13:0/20:4(6E,8Z,11Z,14Z)-OH(5S)); PA(a-13:0/20:4(6Z,8E,10E,14Z)-2OH(5S,12R)); PA(a-13:0/20:4(7E,9E,11Z,13E)-3OH(5S,6R,15S)); PA(a-13:0/20:4(8Z,11Z,14Z,17Z)-2OH(5S,6R)); PA(a-13:0/20:5(5Z,8Z,10E,14Z,17Z)-OH(12)); PA(a-13:0/20:5(5Z,8Z,11Z,14Z,16E)-OH(18)); PA(a-13:0/20:5(5Z,8Z,11Z,14Z,16E)-OH(18R)); PA(a-13:0/20:5(6E,8Z,11Z,14Z,17Z)-OH(5)); PA(a-13:0/20:5(7Z,9Z,11E,13E,17Z)-3OH(5,6,15)); PA(a-13:0/22:5(4Z,7Z,10Z,13Z,19Z)-O(16,17)); PA(a-13:0/22:6(4Z,7Z,10Z,12E,16Z,19Z)-OH(14)); PA(a-13:0/22:6(4Z,7Z,10Z,13E,15E,19Z)-OH(17)); PA(a-13:0/22:6(4Z,7Z,11E,13Z,15E,19Z)-2OH(10S,17)); PA(a-13:0/22:6(4Z,8Z,10Z,13Z,16Z,19Z)-OH(7)); PA(a-13:0/22:6(5Z,7Z,10Z,13Z,16Z,19Z)-OH(4)); PA(a-13:0/22:6(5Z,8E,10Z,13Z,15E,19Z)-2OH(7S, 17S)); PA(a-13:0/5-iso PGF2VI); PA(a-13:0/6 keto-PGF1alpha); PA(a-13:0/a-13:0); PA(a-13:0/a-15:0); PA(a-13:0/a-17:0); PA(a-13:0/a-21:0); PA(a-13:0/a-25:0); PA(a-13:0/i-12:0); PA(a-13:0/i-13:0); PA(a-13:0/i-14:0); PA(a-13:0/i-15:0); PA(a-13:0/i-16:0); PA(a-13:0/i-17:0); PA(a-13:0/i-18:0); PA(a-13:0/i-19:0); PA(a-13:0/i-20:0); PA(a-13:0/i-21:0); PA(a-13:0/i-22:0); PA(a-13:0/i-24:0); PA(a-13:0/LTE4); PA(a-13:0/PGD1); PA(a-13:0/PGD2); PA(a-13:0/PGE1); PA(a-13:0/PGE2); PA(a-13:0/PGF1alpha); PA(a-13:0/PGF2alpha); PA(a-13:0/PGJ2); PA(a-13:0/TXB2); PA(a-15:0/18:1(12Z)-2OH(9,10)); PA(a-15:0/18:1(12Z)-O(9S,10R)); PA(a-15:0/18:1(9Z)-O(12,13)); PA(a-15:0/18:2(10E,12Z)+=O(9)); PA(a-15:0/18:2(9Z,11E)+=O(13)); PA(a-15:0/18:3(10,12,15)-OH(9)); PA(a-15:0/18:3(9,11,15)-OH(13)); PA(a-15:0/20:3(5Z,11Z,14Z)-O(8,9)); PA(a-15:0/20:3(5Z,8Z,11Z)-O(14R,15S)); PA(a-15:0/20:3(5Z,8Z,14Z)-O(11S,12R)); PA(a-15:0/20:3(6,8,11)-OH(5)); PA(a-15:0/20:3(8Z,11Z,14Z)-2OH(5,6)); PA(a-15:0/20:3(8Z,11Z,14Z)-O(5,6)); PA(a-15:0/20:4(5E,8Z,12Z,14Z)-OH(11R)); PA(a-15:0/20:4(5Z,7E,11Z,14Z)-OH(9)); PA(a-15:0/20:4(5Z,8Z,10E,14Z)-OH(12S)); PA(a-15:0/20:4(5Z,8Z,11Z,13E)+=O(15)); PA(a-15:0/20:4(5Z,8Z,11Z,13E)-OH(15S)); PA(a-15:0/20:4(5Z,8Z,11Z,14Z)-OH(16R)); PA(a-15:0/20:4(5Z,8Z,11Z,14Z)-OH(17)); PA(a-15:0/20:4(5Z,8Z,11Z,14Z)-OH(18R)); PA(a-15:0/20:4(5Z,8Z,11Z,14Z)-OH(19S)); PA(a-15:0/20:4(5Z,8Z,11Z,14Z)-OH(20)); PA(a-15:0/20:4(6E,8Z,11Z,13E)-2OH(5S,15S)); PA(a-15:0/20:4(6E,8Z,11Z,14Z)+=O(5)); PA(a-15:0/20:4(6E,8Z,11Z,14Z)-OH(5S)); PA(a-15:0/20:4(6Z,8E,10E,14Z)-2OH(5S,12R)); PA(a-15:0/20:4(7E,9E,11Z,13E)-3OH(5S,6R,15S)); PA(a-15:0/20:4(8Z,11Z,14Z,17Z)-2OH(5S,6R)); PA(a-15:0/20:5(5Z,8Z,10E,14Z,17Z)-OH(12)); PA(a-15:0/20:5(5Z,8Z,11Z,14Z,16E)-OH(18)); PA(a-15:0/20:5(5Z,8Z,11Z,14Z,16E)-OH(18R)); PA(a-15:0/20:5(6E,8Z,11Z,14Z,17Z)-OH(5)); PA(a-15:0/20:5(7Z,9Z,11E,13E,17Z)-3OH(5,6,15)); PA(a-15:0/22:5(4Z,7Z,10Z,13Z,19Z)-O(16,17)); PA(a-15:0/22:6(4Z,7Z,10Z,12E,16Z,19Z)-OH(14)); PA(a-15:0/22:6(4Z,7Z,10Z,13E,15E,19Z)-OH(17)); PA(a-15:0/22:6(4Z,7Z,11E,13Z,15E,19Z)-2OH(10S,17)); PA(a-15:0/22:6(4Z,8Z,10Z,13Z,16Z,19Z)-OH(7)); PA(a-15:0/22:6(5Z,7Z,10Z,13Z,16Z,19Z)-OH(4)); PA(a-15:0/22:6(5Z,8E,10Z,13Z,15E,19Z)-2OH(7S, 17S)); PA(a-15:0/5-iso PGF2VI); PA(a-15:0/6 keto-PGF1alpha); PA(a-15:0/LTE4); PA(a-15:0/PGD1); PA(a-15:0/PGD2); PA(a-15:0/PGE1); PA(a-15:0/PGE2); PA(a-15:0/PGF1alpha); PA(a-15:0/PGF2alpha); PA(a-15:0/PGJ2); PA(a-15:0/TXB2); PA(a-17:0/18:1(12Z)-2OH(9,10)); PA(a-17:0/18:1(12Z)-O(9S,10R)); PA(a-17:0/18:1(9Z)-O(12,13)); PA(a-17:0/18:2(10E,12Z)+=O(9)); PA(a-17:0/18:2(9Z,11E)+=O(13)); PA(a-17:0/18:3(10,12,15)-OH(9)); PA(a-17:0/18:3(9,11,15)-OH(13)); PA(a-17:0/20:3(5Z,11Z,14Z)-O(8,9)); PA(a-17:0/20:3(5Z,8Z,11Z)-O(14R,15S)); PA(a-17:0/20:3(5Z,8Z,14Z)-O(11S,12R)); PA(a-17:0/20:3(6,8,11)-OH(5)); PA(a-17:0/20:3(8Z,11Z,14Z)-2OH(5,6)); PA(a-17:0/20:3(8Z,11Z,14Z)-O(5,6)); PA(a-17:0/20:4(5E,8Z,12Z,14Z)-OH(11R)); PA(a-17:0/20:4(5Z,7E,11Z,14Z)-OH(9)); PA(a-17:0/20:4(5Z,8Z,10E,14Z)-OH(12S)); PA(a-17:0/20:4(5Z,8Z,11Z,13E)+=O(15)); PA(a-17:0/20:4(5Z,8Z,11Z,13E)-OH(15S)); PA(a-17:0/20:4(5Z,8Z,11Z,14Z)-OH(16R)); PA(a-17:0/20:4(5Z,8Z,11Z,14Z)-OH(17)); PA(a-17:0/20:4(5Z,8Z,11Z,14Z)-OH(18R)); PA(a-17:0/20:4(5Z,8Z,11Z,14Z)-OH(19S)); PA(a-17:0/20:4(5Z,8Z,11Z,14Z)-OH(20)); PA(a-17:0/20:4(6E,8Z,11Z,13E)-2OH(5S,15S)); PA(a-17:0/20:4(6E,8Z,11Z,14Z)+=O(5)); PA(a-17:0/20:4(6E,8Z,11Z,14Z)-OH(5S)); PA(a-17:0/20:4(6Z,8E,10E,14Z)-2OH(5S,12R)); PA(a-17:0/20:4(7E,9E,11Z,13E)-3OH(5S,6R,15S)); PA(a-17:0/20:4(8Z,11Z,14Z,17Z)-2OH(5S,6R)); PA(a-17:0/20:5(5Z,8Z,10E,14Z,17Z)-OH(12)); PA(a-17:0/20:5(5Z,8Z,11Z,14Z,16E)-OH(18)); PA(a-17:0/20:5(5Z,8Z,11Z,14Z,16E)-OH(18R)); PA(a-17:0/20:5(6E,8Z,11Z,14Z,17Z)-OH(5)); PA(a-17:0/20:5(7Z,9Z,11E,13E,17Z)-3OH(5,6,15)); PA(a-17:0/22:5(4Z,7Z,10Z,13Z,19Z)-O(16,17)); PA(a-17:0/22:6(4Z,7Z,10Z,12E,16Z,19Z)-OH(14)); PA(a-17:0/22:6(4Z,7Z,10Z,13E,15E,19Z)-OH(17)); PA(a-17:0/22:6(4Z,7Z,11E,13Z,15E,19Z)-2OH(10S,17)); PA(a-17:0/22:6(4Z,8Z,10Z,13Z,16Z,19Z)-OH(7)); PA(a-17:0/22:6(5Z,7Z,10Z,13Z,16Z,19Z)-OH(4)); PA(a-17:0/22:6(5Z,8E,10Z,13Z,15E,19Z)-2OH(7S, 17S)); PA(a-17:0/5-iso PGF2VI); PA(a-17:0/6 keto-PGF1alpha); PA(a-17:0/LTE4); PA(a-17:0/PGD1); PA(a-17:0/PGD2); PA(a-17:0/PGE1); PA(a-17:0/PGE2); PA(a-17:0/PGF1alpha); PA(a-17:0/PGF2alpha); PA(a-17:0/PGJ2); PA(a-17:0/TXB2); PA(a-21:0/10:0); PA(a-21:0/12:0); PA(a-21:0/13:0); PA(a-21:0/14:0); PA(a-21:0/15:0); PA(a-21:0/16:0); PA(a-21:0/17:0); PA(a-21:0/18:0); PA(a-21:0/18:1(12Z)-2OH(9,10)); PA(a-21:0/18:1(12Z)-O(9S,10R)); PA(a-21:0/18:1(9Z)-O(12,13)); PA(a-21:0/18:2(10E,12Z)+=O(9)); PA(a-21:0/18:2(9Z,11E)+=O(13)); PA(a-21:0/18:3(10,12,15)-OH(9)); PA(a-21:0/18:3(9,11,15)-OH(13)); PA(a-21:0/19:0); PA(a-21:0/20:0); PA(a-21:0/20:3(5Z,11Z,14Z)-O(8,9)); PA(a-21:0/20:3(5Z,8Z,11Z)-O(14R,15S)); PA(a-21:0/20:3(5Z,8Z,14Z)-O(11S,12R)); PA(a-21:0/20:3(6,8,11)-OH(5)); PA(a-21:0/20:3(8Z,11Z,14Z)-2OH(5,6)); PA(a-21:0/20:3(8Z,11Z,14Z)-O(5,6)); PA(a-21:0/20:4(5E,8Z,12Z,14Z)-OH(11R)); PA(a-21:0/20:4(5Z,7E,11Z,14Z)-OH(9)); PA(a-21:0/20:4(5Z,8Z,10E,14Z)-OH(12S)); PA(a-21:0/20:4(5Z,8Z,11Z,13E)+=O(15)); PA(a-21:0/20:4(5Z,8Z,11Z,13E)-OH(15S)); PA(a-21:0/20:4(5Z,8Z,11Z,14Z)-OH(16R)); PA(a-21:0/20:4(5Z,8Z,11Z,14Z)-OH(17)); PA(a-21:0/20:4(5Z,8Z,11Z,14Z)-OH(18R)); PA(a-21:0/20:4(5Z,8Z,11Z,14Z)-OH(19S)); PA(a-21:0/20:4(5Z,8Z,11Z,14Z)-OH(20)); PA(a-21:0/20:4(6E,8Z,11Z,13E)-2OH(5S,15S)); PA(a-21:0/20:4(6E,8Z,11Z,14Z)+=O(5)); PA(a-21:0/20:4(6E,8Z,11Z,14Z)-OH(5S)); PA(a-21:0/20:4(6Z,8E,10E,14Z)-2OH(5S,12R)); PA(a-21:0/20:4(7E,9E,11Z,13E)-3OH(5S,6R,15S)); PA(a-21:0/20:4(8Z,11Z,14Z,17Z)-2OH(5S,6R)); PA(a-21:0/20:5(5Z,8Z,10E,14Z,17Z)-OH(12)); PA(a-21:0/20:5(5Z,8Z,11Z,14Z,16E)-OH(18)); PA(a-21:0/20:5(5Z,8Z,11Z,14Z,16E)-OH(18R)); PA(a-21:0/20:5(6E,8Z,11Z,14Z,17Z)-OH(5)); PA(a-21:0/20:5(7Z,9Z,11E,13E,17Z)-3OH(5,6,15)); PA(a-21:0/21:0); PA(a-21:0/22:0); PA(a-21:0/22:5(4Z,7Z,10Z,13Z,19Z)-O(16,17)); PA(a-21:0/22:6(4Z,7Z,10Z,12E,16Z,19Z)-OH(14)); PA(a-21:0/22:6(4Z,7Z,10Z,13E,15E,19Z)-OH(17)); PA(a-21:0/22:6(4Z,7Z,11E,13Z,15E,19Z)-2OH(10S,17)); PA(a-21:0/22:6(4Z,8Z,10Z,13Z,16Z,19Z)-OH(7)); PA(a-21:0/22:6(5Z,7Z,10Z,13Z,16Z,19Z)-OH(4)); PA(a-21:0/22:6(5Z,8E,10Z,13Z,15E,19Z)-2OH(7S, 17S)); PA(a-21:0/5-iso PGF2VI); PA(a-21:0/6 keto-PGF1alpha); PA(a-21:0/8:0); PA(a-21:0/a-13:0); PA(a-21:0/a-15:0); PA(a-21:0/a-17:0); PA(a-21:0/a-21:0); PA(a-21:0/a-25:0); PA(a-21:0/i-12:0); PA(a-21:0/i-13:0); PA(a-21:0/i-14:0); PA(a-21:0/i-15:0); PA(a-21:0/i-16:0); PA(a-21:0/i-17:0); PA(a-21:0/i-18:0); PA(a-21:0/i-19:0); PA(a-21:0/i-20:0); PA(a-21:0/i-21:0); PA(a-21:0/i-22:0); PA(a-21:0/i-24:0); PA(a-21:0/LTE4); PA(a-21:0/PGD1); PA(a-21:0/PGD2); PA(a-21:0/PGE1); PA(a-21:0/PGE2); PA(a-21:0/PGF1alpha); PA(a-21:0/PGF2alpha); PA(a-21:0/PGJ2); PA(a-21:0/TXB2); PA(a-25:0/10:0); PA(a-25:0/12:0); PA(a-25:0/13:0); PA(a-25:0/14:0); PA(a-25:0/15:0); PA(a-25:0/16:0); PA(a-25:0/17:0); PA(a-25:0/18:0); PA(a-25:0/18:1(12Z)-2OH(9,10)); PA(a-25:0/18:1(12Z)-O(9S,10R)); PA(a-25:0/18:1(9Z)-O(12,13)); PA(a-25:0/18:2(10E,12Z)+=O(9)); PA(a-25:0/18:2(9Z,11E)+=O(13)); PA(a-25:0/18:3(10,12,15)-OH(9)); PA(a-25:0/18:3(9,11,15)-OH(13)); PA(a-25:0/19:0); PA(a-25:0/20:0); PA(a-25:0/20:3(5Z,11Z,14Z)-O(8,9)); PA(a-25:0/20:3(5Z,8Z,11Z)-O(14R,15S)); PA(a-25:0/20:3(5Z,8Z,14Z)-O(11S,12R)); PA(a-25:0/20:3(6,8,11)-OH(5)); PA(a-25:0/20:3(8Z,11Z,14Z)-2OH(5,6)); PA(a-25:0/20:3(8Z,11Z,14Z)-O(5,6)); PA(a-25:0/20:4(5E,8Z,12Z,14Z)-OH(11R)); PA(a-25:0/20:4(5Z,7E,11Z,14Z)-OH(9)); PA(a-25:0/20:4(5Z,8Z,10E,14Z)-OH(12S)); PA(a-25:0/20:4(5Z,8Z,11Z,13E)+=O(15)); PA(a-25:0/20:4(5Z,8Z,11Z,13E)-OH(15S)); PA(a-25:0/20:4(5Z,8Z,11Z,14Z)-OH(16R)); PA(a-25:0/20:4(5Z,8Z,11Z,14Z)-OH(17)); PA(a-25:0/20:4(5Z,8Z,11Z,14Z)-OH(18R)); PA(a-25:0/20:4(5Z,8Z,11Z,14Z)-OH(19S)); PA(a-25:0/20:4(5Z,8Z,11Z,14Z)-OH(20)); PA(a-25:0/20:4(6E,8Z,11Z,13E)-2OH(5S,15S)); PA(a-25:0/20:4(6E,8Z,11Z,14Z)+=O(5)); PA(a-25:0/20:4(6E,8Z,11Z,14Z)-OH(5S)); PA(a-25:0/20:4(6Z,8E,10E,14Z)-2OH(5S,12R)); PA(a-25:0/20:4(7E,9E,11Z,13E)-3OH(5S,6R,15S)); PA(a-25:0/20:4(8Z,11Z,14Z,17Z)-2OH(5S,6R)); PA(a-25:0/20:5(5Z,8Z,10E,14Z,17Z)-OH(12)); PA(a-25:0/20:5(5Z,8Z,11Z,14Z,16E)-OH(18)); PA(a-25:0/20:5(5Z,8Z,11Z,14Z,16E)-OH(18R)); PA(a-25:0/20:5(6E,8Z,11Z,14Z,17Z)-OH(5)); PA(a-25:0/20:5(7Z,9Z,11E,13E,17Z)-3OH(5,6,15)); PA(a-25:0/21:0); PA(a-25:0/22:0); PA(a-25:0/22:5(4Z,7Z,10Z,13Z,19Z)-O(16,17)); PA(a-25:0/22:6(4Z,7Z,10Z,12E,16Z,19Z)-OH(14)); PA(a-25:0/22:6(4Z,7Z,10Z,13E,15E,19Z)-OH(17)); PA(a-25:0/22:6(4Z,7Z,11E,13Z,15E,19Z)-2OH(10S,17)); PA(a-25:0/22:6(4Z,8Z,10Z,13Z,16Z,19Z)-OH(7)); PA(a-25:0/22:6(5Z,7Z,10Z,13Z,16Z,19Z)-OH(4)); PA(a-25:0/22:6(5Z,8E,10Z,13Z,15E,19Z)-2OH(7S, 17S)); PA(a-25:0/5-iso PGF2VI); PA(a-25:0/6 keto-PGF1alpha); PA(a-25:0/8:0); PA(a-25:0/a-13:0); PA(a-25:0/a-15:0); PA(a-25:0/a-17:0); PA(a-25:0/a-21:0); PA(a-25:0/a-25:0); PA(a-25:0/i-12:0); PA(a-25:0/i-13:0); PA(a-25:0/i-14:0); PA(a-25:0/i-15:0); PA(a-25:0/i-16:0); PA(a-25:0/i-17:0); PA(a-25:0/i-18:0); PA(a-25:0/i-19:0); PA(a-25:0/i-20:0); PA(a-25:0/i-21:0); PA(a-25:0/i-22:0); PA(a-25:0/i-24:0); PA(a-25:0/LTE4); PA(a-25:0/PGD1); PA(a-25:0/PGD2); PA(a-25:0/PGE1); PA(a-25:0/PGE2); PA(a-25:0/PGF1alpha); PA(a-25:0/PGF2alpha); PA(a-25:0/PGJ2); PA(a-25:0/TXB2); PA(i-12:0/18:1(12Z)-2OH(9,10)); PA(i-12:0/18:1(12Z)-O(9S,10R)); PA(i-12:0/18:1(9Z)-O(12,13)); PA(i-12:0/18:2(10E,12Z)+=O(9)); PA(i-12:0/18:2(9Z,11E)+=O(13)); PA(i-12:0/18:2(9Z,11Z)); PA(i-12:0/18:3(10,12,15)-OH(9)); PA(i-12:0/18:3(9,11,15)-OH(13)); PA(i-12:0/20:3(5Z,11Z,14Z)-O(8,9)); PA(i-12:0/20:3(5Z,8Z,11Z)-O(14R,15S)); PA(i-12:0/20:3(5Z,8Z,14Z)-O(11S,12R)); PA(i-12:0/20:3(6,8,11)-OH(5)); PA(i-12:0/20:3(8Z,11Z,14Z)-2OH(5,6)); PA(i-12:0/20:3(8Z,11Z,14Z)-O(5,6)); PA(i-12:0/20:4(5E,8Z,12Z,14Z)-OH(11R)); PA(i-12:0/20:4(5Z,7E,11Z,14Z)-OH(9)); PA(i-12:0/20:4(5Z,8Z,10E,14Z)-OH(12S)); PA(i-12:0/20:4(5Z,8Z,11Z,13E)+=O(15)); PA(i-12:0/20:4(5Z,8Z,11Z,13E)-OH(15S)); PA(i-12:0/20:4(5Z,8Z,11Z,14Z)-OH(16R)); PA(i-12:0/20:4(5Z,8Z,11Z,14Z)-OH(17)); PA(i-12:0/20:4(5Z,8Z,11Z,14Z)-OH(18R)); PA(i-12:0/20:4(5Z,8Z,11Z,14Z)-OH(19S)); PA(i-12:0/20:4(5Z,8Z,11Z,14Z)-OH(20)); PA(i-12:0/20:4(6E,8Z,11Z,13E)-2OH(5S,15S)); PA(i-12:0/20:4(6E,8Z,11Z,14Z)+=O(5)); PA(i-12:0/20:4(6E,8Z,11Z,14Z)-OH(5S)); PA(i-12:0/20:4(6Z,8E,10E,14Z)-2OH(5S,12R)); PA(i-12:0/20:4(7E,9E,11Z,13E)-3OH(5S,6R,15S)); PA(i-12:0/20:4(8Z,11Z,14Z,17Z)-2OH(5S,6R)); PA(i-12:0/20:5(5Z,8Z,10E,14Z,17Z)-OH(12)); PA(i-12:0/20:5(5Z,8Z,11Z,14Z,16E)-OH(18)); PA(i-12:0/20:5(5Z,8Z,11Z,14Z,16E)-OH(18R)); PA(i-12:0/20:5(6E,8Z,11Z,14Z,17Z)-OH(5)); PA(i-12:0/20:5(7Z,9Z,11E,13E,17Z)-3OH(5,6,15)); PA(i-12:0/22:5(4Z,7Z,10Z,13Z,19Z)-O(16,17)); PA(i-12:0/22:6(4Z,7Z,10Z,12E,16Z,19Z)-OH(14)); PA(i-12:0/22:6(4Z,7Z,10Z,13E,15E,19Z)-OH(17)); PA(i-12:0/22:6(4Z,7Z,11E,13Z,15E,19Z)-2OH(10S,17)); PA(i-12:0/22:6(4Z,8Z,10Z,13Z,16Z,19Z)-OH(7)); PA(i-12:0/22:6(5Z,7Z,10Z,13Z,16Z,19Z)-OH(4)); PA(i-12:0/22:6(5Z,8E,10Z,13Z,15E,19Z)-2OH(7S, 17S)); PA(i-12:0/5-iso PGF2VI); PA(i-12:0/6 keto-PGF1alpha); PA(i-12:0/a-13:0); PA(i-12:0/a-15:0); PA(i-12:0/a-17:0); PA(i-12:0/a-21:0); PA(i-12:0/a-25:0); PA(i-12:0/i-12:0); PA(i-12:0/i-13:0); PA(i-12:0/i-14:0); PA(i-12:0/i-15:0); PA(i-12:0/i-16:0); PA(i-12:0/i-17:0); PA(i-12:0/i-18:0); PA(i-12:0/i-19:0); PA(i-12:0/i-20:0); PA(i-12:0/i-21:0); PA(i-12:0/i-22:0); PA(i-12:0/i-24:0); PA(i-12:0/LTE4); PA(i-12:0/PGD1); PA(i-12:0/PGD2); PA(i-12:0/PGE1); PA(i-12:0/PGE2); PA(i-12:0/PGF1alpha); PA(i-12:0/PGF2alpha); PA(i-12:0/PGJ2); PA(i-12:0/TXB2); PA(i-13:0/18:1(12Z)-2OH(9,10)); PA(i-13:0/18:1(12Z)-O(9S,10R)); PA(i-13:0/18:1(9Z)-O(12,13)); PA(i-13:0/18:2(10E,12Z)+=O(9)); PA(i-13:0/18:2(9Z,11E)+=O(13)); PA(i-13:0/18:2(9Z,11Z)); PA(i-13:0/18:3(10,12,15)-OH(9)); PA(i-13:0/18:3(9,11,15)-OH(13)); PA(i-13:0/20:3(5Z,11Z,14Z)-O(8,9)); PA(i-13:0/20:3(5Z,8Z,11Z)-O(14R,15S)); PA(i-13:0/20:3(5Z,8Z,14Z)-O(11S,12R)); PA(i-13:0/20:3(6,8,11)-OH(5)); PA(i-13:0/20:3(8Z,11Z,14Z)-2OH(5,6)); PA(i-13:0/20:3(8Z,11Z,14Z)-O(5,6)); PA(i-13:0/20:4(5E,8Z,12Z,14Z)-OH(11R)); PA(i-13:0/20:4(5Z,7E,11Z,14Z)-OH(9)); PA(i-13:0/20:4(5Z,8Z,10E,14Z)-OH(12S)); PA(i-13:0/20:4(5Z,8Z,11Z,13E)+=O(15)); PA(i-13:0/20:4(5Z,8Z,11Z,13E)-OH(15S)); PA(i-13:0/20:4(5Z,8Z,11Z,14Z)-OH(16R)); PA(i-13:0/20:4(5Z,8Z,11Z,14Z)-OH(17)); PA(i-13:0/20:4(5Z,8Z,11Z,14Z)-OH(18R)); PA(i-13:0/20:4(5Z,8Z,11Z,14Z)-OH(19S)); PA(i-13:0/20:4(5Z,8Z,11Z,14Z)-OH(20)); PA(i-13:0/20:4(6E,8Z,11Z,13E)-2OH(5S,15S)); PA(i-13:0/20:4(6E,8Z,11Z,14Z)+=O(5)); PA(i-13:0/20:4(6E,8Z,11Z,14Z)-OH(5S)); PA(i-13:0/20:4(6Z,8E,10E,14Z)-2OH(5S,12R)); PA(i-13:0/20:4(7E,9E,11Z,13E)-3OH(5S,6R,15S)); PA(i-13:0/20:4(8Z,11Z,14Z,17Z)-2OH(5S,6R)); PA(i-13:0/20:5(7Z,9Z,11E,13E,17Z)-3OH(5,6,15)); PA(i-13:0/22:5(4Z,7Z,10Z,13Z,19Z)-O(16,17)); PA(i-13:0/22:6(4Z,7Z,10Z,12E,16Z,19Z)-OH(14)); PA(i-13:0/22:6(4Z,7Z,10Z,13E,15E,19Z)-OH(17)); PA(i-13:0/22:6(4Z,7Z,11E,13Z,15E,19Z)-2OH(10S,17)); PA(i-13:0/22:6(4Z,8Z,10Z,13Z,16Z,19Z)-OH(7)); PA(i-13:0/22:6(5Z,7Z,10Z,13Z,16Z,19Z)-OH(4)); PA(i-13:0/22:6(5Z,8E,10Z,13Z,15E,19Z)-2OH(7S, 17S)); PA(i-13:0/5-iso PGF2VI); PA(i-13:0/6 keto-PGF1alpha); PA(i-13:0/a-13:0); PA(i-13:0/a-15:0); PA(i-13:0/a-17:0); PA(i-13:0/a-21:0); PA(i-13:0/a-25:0); PA(i-13:0/i-12:0); PA(i-13:0/i-13:0); PA(i-13:0/i-14:0); PA(i-13:0/i-15:0); PA(i-13:0/i-16:0); PA(i-13:0/i-17:0); PA(i-13:0/i-18:0); PA(i-13:0/i-19:0); PA(i-13:0/i-20:0); PA(i-13:0/i-21:0); PA(i-13:0/i-22:0); PA(i-13:0/i-24:0); PA(i-13:0/LTE4); PA(i-13:0/PGD1); PA(i-13:0/PGD2); PA(i-13:0/PGE1); PA(i-13:0/PGE2); PA(i-13:0/PGF1alpha); PA(i-13:0/PGF2alpha); PA(i-13:0/PGJ2); PA(i-13:0/TXB2); PA(i-14:0/18:1(12Z)-2OH(9,10)); PA(i-14:0/18:1(12Z)-O(9S,10R)); PA(i-14:0/18:1(9Z)-O(12,13)); PA(i-14:0/18:2(10E,12Z)+=O(9)); PA(i-14:0/18:2(9Z,11E)+=O(13)); PA(i-14:0/18:3(10,12,15)-OH(9)); PA(i-14:0/18:3(9,11,15)-OH(13)); PA(i-14:0/20:3(5Z,11Z,14Z)-O(8,9)); PA(i-14:0/20:3(5Z,8Z,11Z)-O(14R,15S)); PA(i-14:0/20:3(5Z,8Z,14Z)-O(11S,12R)); PA(i-14:0/20:3(6,8,11)-OH(5)); PA(i-14:0/20:3(8Z,11Z,14Z)-2OH(5,6)); PA(i-14:0/20:3(8Z,11Z,14Z)-O(5,6)); PA(i-14:0/20:4(5E,8Z,12Z,14Z)-OH(11R)); PA(i-14:0/20:4(5Z,7E,11Z,14Z)-OH(9)); PA(i-14:0/20:4(5Z,8Z,10E,14Z)-OH(12S)); PA(i-14:0/20:4(5Z,8Z,11Z,13E)+=O(15)); PA(i-14:0/20:4(5Z,8Z,11Z,13E)-OH(15S)); PA(i-14:0/20:4(5Z,8Z,11Z,14Z)-OH(16R)); PA(i-14:0/20:4(5Z,8Z,11Z,14Z)-OH(17)); PA(i-14:0/20:4(5Z,8Z,11Z,14Z)-OH(18R)); PA(i-14:0/20:4(5Z,8Z,11Z,14Z)-OH(19S)); PA(i-14:0/20:4(5Z,8Z,11Z,14Z)-OH(20)); PA(i-14:0/20:4(6E,8Z,11Z,13E)-2OH(5S,15S)); PA(i-14:0/20:4(6E,8Z,11Z,14Z)+=O(5)); PA(i-14:0/20:4(6E,8Z,11Z,14Z)-OH(5S)); PA(i-14:0/20:4(6Z,8E,10E,14Z)-2OH(5S,12R)); PA(i-14:0/20:4(7E,9E,11Z,13E)-3OH(5S,6R,15S)); PA(i-14:0/20:4(8Z,11Z,14Z,17Z)-2OH(5S,6R)); PA(i-14:0/20:5(5Z,8Z,10E,14Z,17Z)-OH(12)); PA(i-14:0/20:5(5Z,8Z,11Z,14Z,16E)-OH(18)); PA(i-14:0/20:5(5Z,8Z,11Z,14Z,16E)-OH(18R)); PA(i-14:0/20:5(6E,8Z,11Z,14Z,17Z)-OH(5)); PA(i-14:0/20:5(7Z,9Z,11E,13E,17Z)-3OH(5,6,15)); PA(i-14:0/22:5(4Z,7Z,10Z,13Z,19Z)-O(16,17)); PA(i-14:0/22:6(4Z,7Z,10Z,12E,16Z,19Z)-OH(14)); PA(i-14:0/22:6(4Z,7Z,10Z,13E,15E,19Z)-OH(17)); PA(i-14:0/22:6(4Z,7Z,11E,13Z,15E,19Z)-2OH(10S,17)); PA(i-14:0/22:6(4Z,8Z,10Z,13Z,16Z,19Z)-OH(7)); PA(i-14:0/22:6(5Z,7Z,10Z,13Z,16Z,19Z)-OH(4)); PA(i-14:0/22:6(5Z,8E,10Z,13Z,15E,19Z)-2OH(7S, 17S)); PA(i-14:0/5-iso PGF2VI); PA(i-14:0/6 keto-PGF1alpha); PA(i-14:0/a-13:0); PA(i-14:0/a-15:0); PA(i-14:0/a-17:0); PA(i-14:0/i-12:0); PA(i-14:0/i-13:0); PA(i-14:0/i-14:0); PA(i-14:0/i-15:0); PA(i-14:0/i-16:0); PA(i-14:0/i-17:0); PA(i-14:0/LTE4); PA(i-14:0/PGD1); PA(i-14:0/PGD2); PA(i-14:0/PGE1); PA(i-14:0/PGE2); PA(i-14:0/PGF1alpha); PA(i-14:0/PGF2alpha); PA(i-14:0/PGJ2); PA(i-14:0/TXB2); PA(i-15:0/18:1(12Z)-2OH(9,10)); PA(i-15:0/18:1(12Z)-O(9S,10R)); PA(i-15:0/18:1(9Z)-O(12,13)); PA(i-15:0/18:2(10E,12Z)+=O(9)); PA(i-15:0/18:2(9Z,11E)+=O(13)); PA(i-15:0/18:3(10,12,15)-OH(9)); PA(i-15:0/18:3(9,11,15)-OH(13)); PA(i-15:0/20:3(5Z,11Z,14Z)-O(8,9)); PA(i-15:0/20:3(5Z,8Z,11Z)-O(14R,15S)); PA(i-15:0/20:3(5Z,8Z,14Z)-O(11S,12R)); PA(i-15:0/20:3(6,8,11)-OH(5)); PA(i-15:0/20:3(8Z,11Z,14Z)-2OH(5,6)); PA(i-15:0/20:3(8Z,11Z,14Z)-O(5,6)); PA(i-15:0/20:4(5E,8Z,12Z,14Z)-OH(11R)); PA(i-15:0/20:4(5Z,7E,11Z,14Z)-OH(9)); PA(i-15:0/20:4(5Z,8Z,10E,14Z)-OH(12S)); PA(i-15:0/20:4(5Z,8Z,11Z,13E)+=O(15)); PA(i-15:0/20:4(5Z,8Z,11Z,13E)-OH(15S)); PA(i-15:0/20:4(5Z,8Z,11Z,14Z)-OH(16R)); PA(i-15:0/20:4(5Z,8Z,11Z,14Z)-OH(17)); PA(i-15:0/20:4(5Z,8Z,11Z,14Z)-OH(18R)); PA(i-15:0/20:4(5Z,8Z,11Z,14Z)-OH(19S)); PA(i-15:0/20:4(5Z,8Z,11Z,14Z)-OH(20)); PA(i-15:0/20:4(6E,8Z,11Z,13E)-2OH(5S,15S)); PA(i-15:0/20:4(6E,8Z,11Z,14Z)+=O(5)); PA(i-15:0/20:4(6E,8Z,11Z,14Z)-OH(5S)); PA(i-15:0/20:4(6Z,8E,10E,14Z)-2OH(5S,12R)); PA(i-15:0/20:4(7E,9E,11Z,13E)-3OH(5S,6R,15S)); PA(i-15:0/20:4(8Z,11Z,14Z,17Z)-2OH(5S,6R)); PA(i-15:0/20:5(5Z,8Z,10E,14Z,17Z)-OH(12)); PA(i-15:0/20:5(5Z,8Z,11Z,14Z,16E)-OH(18)); PA(i-15:0/20:5(5Z,8Z,11Z,14Z,16E)-OH(18R)); PA(i-15:0/20:5(6E,8Z,11Z,14Z,17Z)-OH(5)); PA(i-15:0/20:5(7Z,9Z,11E,13E,17Z)-3OH(5,6,15)); PA(i-15:0/22:5(4Z,7Z,10Z,13Z,19Z)-O(16,17)); PA(i-15:0/22:6(4Z,7Z,10Z,12E,16Z,19Z)-OH(14)); PA(i-15:0/22:6(4Z,7Z,10Z,13E,15E,19Z)-OH(17)); PA(i-15:0/22:6(4Z,7Z,11E,13Z,15E,19Z)-2OH(10S,17)); PA(i-15:0/22:6(4Z,8Z,10Z,13Z,16Z,19Z)-OH(7)); PA(i-15:0/22:6(5Z,7Z,10Z,13Z,16Z,19Z)-OH(4)); PA(i-15:0/22:6(5Z,8E,10Z,13Z,15E,19Z)-2OH(7S, 17S)); PA(i-15:0/5-iso PGF2VI); PA(i-15:0/6 keto-PGF1alpha); PA(i-15:0/LTE4); PA(i-15:0/PGD1); PA(i-15:0/PGD2)